Cardiolipin Biosynthesis CL(13:0/i-19:0/a-21:0/25:0) (SMP0198592)

Organism: Homo sapiens
Category: Metabolite Pathway / Metabolic

Description:
Cardiolipin (CL) is an important component of the inner mitochondrial membrane where it constitutes about 20% of the total lipid composition. It is essential for the optimal function of numerous enzymes that are involved in mitochondrial energy metabolism (Wikipedia). Cardiolipin biosynthesis occurs mainly in the mitochondria, but there also exists an alternative synthesis route for CDP-diacylglycerol that takes place in the endoplasmic reticulum. This second route may supplement this pathway. All membrane-localized enzymes are coloured dark green in the image. First, dihydroxyacetone phosphate (or glycerone phosphate) from glycolysis is used by the cytosolic enzyme glycerol-3-phosphate dehydrogenase [NAD(+)] to synthesize sn-glycerol 3-phosphate. Second, the mitochondrial outer membrane enzyme glycerol-3-phosphate acyltransferase esterifies an acyl-group to the sn-1 position of sn-glycerol 3-phosphate to form 1-acyl-sn-glycerol 3-phosphate (lysophosphatidic acid or LPA). Third, the enzyme 1-acyl-sn-glycerol-3-phosphate acyltransferase converts LPA into phosphatidic acid (PA or 1,2-diacyl-sn-glycerol 3-phosphate) by esterifying an acyl-group to the sn-2 position of the glycerol backbone. PA is then transferred to the inner mitochondrial membrane to continue cardiolipin synthesis. Fourth, magnesium-dependent phosphatidate cytidylyltransferase catalyzes the conversion of PA into CDP-diacylglycerol. Fifth, CDP-diacylglycerol--glycerol-3-phosphate 3-phosphatidyltransferase synthesizes phosphatidylglycerophosphate (PGP). Sixth, phosphatidylglycerophosphatase and protein-tyrosine phosphatase dephosphorylates PGP to form phosphatidylglycerol (PG). Last, cardiolipin synthase catalyzes the synthesis of cardiolipin by transferring a phosphatidyl group from a second CDP-diacylglycerol to PG. It requires a divalent metal cation cofactor.

References:
PMID 16678169, PMID 21173190, PMID 22409430, PMID 16460752, PMID 24549054, PMID 7772607, PMID 14702039, PMID 17974005